Transport in an organism or community that the file does not name
Subsystem of LR_RA (itsamit/BovineGut), a genome-scale metabolic model of an organism or community that the file does not name. It holds 159 reactions and 80 genes.
The model file names no subsystems; reactions are grouped by the subsystem or pathway that their identifiers have in BiGG, VMH, KEGG or MetaCyc, so a group may be only a fragment of its pathway.

1. L-methionine R-oxide transport via ABC system
   L-methionine R-oxide [extracellular space] + H2O [c0ra] + ATP [c0ra] -> L-methionine R-oxide [c0ra] + ADP [c0ra] + Phosphate [c0ra] + H+ [c0ra]
   Genes: unknown gene and (fig|6666666.1104744.peg.2025) and (fig|6666666.1104744.peg.2024)

2. Lead (Pb+2) ABC transporter
   Pb [c0ra] + H2O [c0ra] + ATP [c0ra] -> Pb [extracellular space] + ADP [c0ra] + Phosphate [c0ra] + H+ [c0ra]
   Genes: fig|6666666.1104744.peg.4022 or fig|6666666.1104744.peg.2270 or fig|6666666.1104744.peg.2549 or fig|6666666.1104744.peg.1163 or fig|6666666.1104744.peg.1701

3. salicin transport via PEP:Pyr PTS
   Salicin [extracellular space] + Phosphoenolpyruvate [c0ra] <-> Salicin-6P [c0ra] + Pyruvate [c0ra]
   Genes: (fig|6666666.1104744.peg.705) and unknown genes and (fig|6666666.1104744.peg.3462 or fig|6666666.1104744.peg.706) and unknown gene

4. D-glucosamine transport via PEP:Pyr PTS
   GLUM [extracellular space] + Phosphoenolpyruvate [c0ra] <-> D-Glucosamine phosphate [c0ra] + Pyruvate [c0ra]
   Genes: (fig|6666666.1104744.peg.705) and (fig|6666666.1104744.peg.3462 or fig|6666666.1104744.peg.706)

5. D-fructose transport via PEP:Pyr PTS
   D-Fructose [extracellular space] + Phosphoenolpyruvate [c0ra] <-> D-fructose-1-phosphate [c0ra] + Pyruvate [c0ra]
   Genes: unknown genes and (fig|6666666.1104744.peg.705) and (fig|6666666.1104744.peg.3462 or fig|6666666.1104744.peg.706) and unknown gene

6. mannitol transport via PEP:Pyr PTS
   D-Mannitol [extracellular space] + Phosphoenolpyruvate [c0ra] <-> D-mannitol-1-phosphate [c0ra] + Pyruvate [c0ra]
   Genes: unknown gene and (fig|6666666.1104744.peg.705) and unknown genes and (fig|6666666.1104744.peg.706 or fig|6666666.1104744.peg.3462)

7. maltose transport via PEP:Pyr PTS
   Maltose [extracellular space] + Phosphoenolpyruvate [c0ra] <-> maltose-6-phosphate [c0ra] + Pyruvate [c0ra]
   Genes: (fig|6666666.1104744.peg.705) and unknown genes and (fig|6666666.1104744.peg.706 or fig|6666666.1104744.peg.3462)

8. sucrose transport via PEP:Pyr PTS
   Sucrose [extracellular space] + Phosphoenolpyruvate [c0ra] <-> 6-Phosphosucrose [c0ra] + Pyruvate [c0ra]
   Genes: (fig|6666666.1104744.peg.706 or fig|6666666.1104744.peg.3462) and (fig|6666666.1104744.peg.700) and (fig|6666666.1104744.peg.700) and (fig|6666666.1104744.peg.705)

9. Galactitol transport via PEP:Pyr PTS
   Dulcose [extracellular space] + Phosphoenolpyruvate [c0ra] <-> Galactitol 1-phosphate [c0ra] + Pyruvate [c0ra]
   Genes: unknown gene and (fig|6666666.1104744.peg.3462 or fig|6666666.1104744.peg.706) and unknown gene and (fig|6666666.1104744.peg.705) and unknown gene

10. arbutin transport via PEP:Pyr PTS
   Ursin [extracellular space] + Phosphoenolpyruvate [c0ra] <-> Arbutin-6P [c0ra] + Pyruvate [c0ra]
   Genes: (fig|6666666.1104744.peg.3462 or fig|6666666.1104744.peg.706) and unknown gene and (fig|6666666.1104744.peg.705) and unknown genes

11. D-sorbitol transport via PEP:Pyr PTS
   Sorbitol [extracellular space] + Phosphoenolpyruvate [c0ra] <-> Sorbitol 6-phosphate [c0ra] + Pyruvate [c0ra]
   Genes: (fig|6666666.1104744.peg.706 or fig|6666666.1104744.peg.3462) and unknown genes and (fig|6666666.1104744.peg.705) and unknown gene

12. D-mannose transport via PEP:Pyr PTS
   D-Mannose [extracellular space] + Phosphoenolpyruvate [c0ra] <-> D-mannose-6-phosphate [c0ra] + Pyruvate [c0ra]
   Genes: (fig|6666666.1104744.peg.3462 or fig|6666666.1104744.peg.706) and unknown genes and (fig|6666666.1104744.peg.705)

13. trehalose transport via PEP:Pyr PTS
   TRHL [extracellular space] + Phosphoenolpyruvate [c0ra] <-> Trehalose 6-phosphate [c0ra] + Pyruvate [c0ra]
   Genes: (fig|6666666.1104744.peg.705) and unknown gene and (fig|6666666.1104744.peg.706 or fig|6666666.1104744.peg.3462) and unknown gene

14. Na plus Proline L symporter
   L-Proline [extracellular space] + Na+ [extracellular space] <-> L-Proline [c0ra] + Na+ [c0ra]
   Genes: fig|6666666.1104744.peg.634

15. Cadmium translocating P type ATPase, EC 3.6.3.3, 3.6.3.46, 3.A.3.-.-
   Cd2+ [c0ra] + H2O [c0ra] + ATP [c0ra] -> Cd2+ [extracellular space] + ADP [c0ra] + Phosphate [c0ra] + H+ [c0ra]
   Genes: fig|6666666.1104744.peg.1163 or fig|6666666.1104744.peg.4022 or fig|6666666.1104744.peg.2549 or fig|6666666.1104744.peg.2270 or fig|6666666.1104744.peg.1701

16. H2Ot5
   H2O [c0ra] <-> H2O [extracellular space]
   Genes: unknown gene

17. chromate transport out via proton antiport, EC 2.A.51.-.-
   H+ [extracellular space] + chromate [c0ra] <-> chromate [extracellular space] + H+ [c0ra]
   Genes: fig|6666666.1104744.peg.2014 or fig|6666666.1104744.peg.2013

18. Ammonia transport via diffusion
   NH3 [extracellular space] <-> NH3 [c0ra]
   Genes: fig|6666666.1104744.peg.4254

19. arginine/ornithine antiporter
   L-Arginine [extracellular space] + Ornithine [c0ra] <-> Ornithine [extracellular space] + L-Arginine [c0ra]
   Genes: fig|6666666.1104744.peg.1630

20. arginine/ornithine antiporter
   L-Arginine [extracellular space] + Ornithine [c0lr] <-> L-Arginine [c0lr] + Ornithine [extracellular space]
   Genes: fig|6666666.1104740.peg.1427 or fig|6666666.1104740.peg.1428

21. hexanesulfonate transport via ABC system
   hexanesulfonate [extracellular space] + H2O [c0ra] + ATP [c0ra] -> hexanesulfonate [c0ra] + ADP [c0ra] + Phosphate [c0ra] + H+ [c0ra]
   Genes: unknown gene and (fig|6666666.1104744.peg.4040) and unknown gene

22. NMN permease
   Nicotinamide ribonucleotide [extracellular space] <-> Nicotinamide ribonucleotide [c0ra]
   Genes: fig|6666666.1104744.peg.2273

23. nonpolar amino acid transporting ATPase, EC 3.6.3.22
   L-Methionine [extracellular space] + H2O [c0ra] + ATP [c0ra] <-> ADP [c0ra] + Phosphate [c0ra] + L-Methionine [c0ra] + H+ [c0ra]
   Genes: (fig|6666666.1104744.peg.2024) and (fig|6666666.1104744.peg.2025) and unknown gene

24. cytochrome oxidase bo3 (ubiquinol-8: 2.5 protons)
   Ubiquinol-8 [c0ra] + 0.5 O2 [c0ra] + 2.5 H+ [c0ra] -> Ubiquinone-8 [c0ra] + H2O [c0ra] + 2.5 H+ [extracellular space]
   Genes: unknown genes and (fig|6666666.1104744.peg.887) and unknown genes Closed in the default model.

25. zinc transport via ABC system, EC 3.A.1.15.-, 7.2.2.s
   Zn2+ [extracellular space] + H2O [c0ra] + ATP [c0ra] -> Zn2+ [c0ra] + ADP [c0ra] + Phosphate [c0ra] + H+ [c0ra]
   Genes: (fig|6666666.1104744.peg.4065) and unknown genes

26. ethanesulfonate transport via ABC system
   ethanesulfonate [extracellular space] + H2O [c0ra] + ATP [c0ra] -> ethanesulfonate [c0ra] + ADP [c0ra] + Phosphate [c0ra] + H+ [c0ra]
   Genes: unknown gene and (fig|6666666.1104744.peg.4040) and unknown gene

27. ATP phosphohydrolase taurine importing, EC 3.6.3.36, 3.A.1.17.-
   Taurine [extracellular space] + H2O [c0ra] + ATP [c0ra] -> ADP [c0ra] + Phosphate [c0ra] + H+ [c0ra] + Taurine [c0ra]
   Genes: unknown gene and (fig|6666666.1104744.peg.4040) and unknown gene

28. D methionine transport via ABC system, EC 7.4.2.j
   D-Methionine [extracellular space] + H2O [c0ra] + ATP [c0ra] -> D-Methionine [c0ra] + ADP [c0ra] + Phosphate [c0ra] + H+ [c0ra]
   Genes: (fig|6666666.1104744.peg.2025) and (fig|6666666.1104744.peg.2024) and unknown gene

29. N-Acetyl-D-glucosamine transport via PEP:Pyr PTS
   N-Acetyl-D-glucosamine [extracellular space] + Phosphoenolpyruvate [c0ra] -> Pyruvate [c0ra] + N-Acetyl-D-glucosamine 6-phosphate [c0ra]
   Genes: unknown gene and (fig|6666666.1104744.peg.706 or fig|6666666.1104744.peg.3462) and unknown gene and (fig|6666666.1104744.peg.705) Closed in the default model.

30. riboflavin transport in via proton symport
   Riboflavin [extracellular space] + H+ [extracellular space] <-> H+ [c0ra] + Riboflavin [c0ra]
   Genes: fig|6666666.1104744.peg.457

31. ATP phosphohydrolase disaccharide importing, EC 3.6.3.18
   Amylotriose [extracellular space] + H2O [c0ra] + ATP [c0ra] -> Amylotriose [c0ra] + ADP [c0ra] + Phosphate [c0ra] + H+ [c0ra]
   Genes: (fig|6666666.1104744.peg.2363) and unknown genes

32. Maltose-ABC transport, EC 3.6.3.18, 3.6.3.19, 3.A.1.1.-
   H2O [c0ra] + ATP [c0ra] + Maltose [extracellular space] -> ADP [c0ra] + Phosphate [c0ra] + H+ [c0ra] + Maltose [c0ra]
   Genes: fig|6666666.1104744.peg.2363

33. Isethionate transport via ABC system
   Isethionate [extracellular space] + H2O [c0ra] + ATP [c0ra] -> Isethionate [c0ra] + ADP [c0ra] + Phosphate [c0ra] + H+ [c0ra]
   Genes: (fig|6666666.1104744.peg.4040) and unknown genes

34. butanesulfonate transport via ABC system
   butanesulfonate [extracellular space] + H2O [c0ra] + ATP [c0ra] -> butanesulfonate [c0ra] + ADP [c0ra] + Phosphate [c0ra] + H+ [c0ra]
   Genes: unknown gene and (fig|6666666.1104744.peg.4040) and unknown gene

35. ATP phosphohydrolase ferric ion transporting, EC 3.6.3.30, 7.2.2.e
   fe3 [extracellular space] + H2O [c0ra] + ATP [c0ra] -> fe3 [c0ra] + ADP [c0ra] + Phosphate [c0ra] + H+ [c0ra]
   Genes: unknown gene

36. Proton sodium antiport
   H+ [c0ra] + Na+ [extracellular space] <-> H+ [extracellular space] + Na+ [c0ra]
   Genes: fig|6666666.1104744.peg.3286

37. cobalt transport in/out via permease (no H+)
   Co2+ [c0ra] <-> Co2+ [extracellular space]
   Genes: fig|6666666.1104744.peg.452

38. cobalt transport in/out via permease (no H+)
   Co2+ [c0lr] <-> Co2+ [extracellular space]
   Genes: fig|6666666.1104740.peg.1951

39. L-methionine S-oxide transport via ABC system
   L-Methionine S-oxide [extracellular space] + H2O [c0ra] + ATP [c0ra] -> L-Methionine S-oxide [c0ra] + ADP [c0ra] + Phosphate [c0ra] + H+ [c0ra]
   Genes: (fig|6666666.1104744.peg.2024) and (fig|6666666.1104744.peg.2025) and unknown gene

40. Mercury (Hg+2) ABC transporter
   Hg2+ [c0ra] + H2O [c0ra] + ATP [c0ra] -> Hg2+ [extracellular space] + ADP [c0ra] + Phosphate [c0ra] + H+ [c0ra]
   Genes: fig|6666666.1104744.peg.1163 or fig|6666666.1104744.peg.4022 or fig|6666666.1104744.peg.2549 or fig|6666666.1104744.peg.2270 or fig|6666666.1104744.peg.1701

41. cysteate transport via ABC system
   L-Cysteate [extracellular space] + H2O [c0ra] + ATP [c0ra] -> ADP [c0ra] + Phosphate [c0ra] + H+ [c0ra] + L-Cysteate [c0ra]
   Genes: unknown gene and (fig|6666666.1104744.peg.4040) and unknown gene

42. D glucose transport via PEP Pyr PTS
   D-Glucose [extracellular space] + Phosphoenolpyruvate [c0ra] -> Pyruvate [c0ra] + D-glucose-6-phosphate [c0ra]
   Genes: unknown genes and (fig|6666666.1104744.peg.705) and (fig|6666666.1104744.peg.706 or fig|6666666.1104744.peg.3462) Closed in the default model.

43. phosphate transport inout via three Na plus symporter, EC 2.A.58.-.-
   Phosphate [extracellular space] + 3 Na+ [extracellular space] <-> Phosphate [c0ra] + 3 Na+ [c0ra]
   Genes: fig|6666666.1104744.peg.474 or fig|6666666.1104744.peg.2041

44. MOPS transport via ABC system
   MOPS [extracellular space] + H2O [c0ra] + ATP [c0ra] -> MOPS [c0ra] + ADP [c0ra] + Phosphate [c0ra] + H+ [c0ra]
   Genes: unknown genes and (fig|6666666.1104744.peg.4040)

45. Hypoxanthine ion-coupled transport
   HYXN [extracellular space] + H+ [extracellular space] -> H+ [c0ra] + HYXN [c0ra]
   Genes: fig|6666666.1104744.peg.1277 Closed in the default model.

46. sulfoacetate transport via ABC system
   Sulfoacetate [extracellular space] + H2O [c0ra] + ATP [c0ra] -> Sulfoacetate [c0ra] + ADP [c0ra] + Phosphate [c0ra] + H+ [c0ra]
   Genes: unknown genes and (fig|6666666.1104744.peg.4040)

47. sulfate transport in via proton symport, EC 2.A.53.-.-
   Sulfate [extracellular space] + H+ [extracellular space] <-> Sulfate [c0ra] + H+ [c0ra]
   Genes: fig|6666666.1104744.peg.3037

48. maltohexaose transport via ABC system
   Maltohexaose [extracellular space] + H2O [c0ra] + ATP [c0ra] -> ADP [c0ra] + Phosphate [c0ra] + H+ [c0ra] + Maltohexaose [c0ra]
   Genes: fig|6666666.1104744.peg.2363

49. Biotin ABC transporter
   BIOT [extracellular space] + H2O [c0ra] + ATP [c0ra] -> ADP [c0ra] + Phosphate [c0ra] + H+ [c0ra] + BIOT [c0ra]
   Genes: fig|6666666.1104744.peg.1837 or fig|6666666.1104744.peg.3990

50. O2 transport via diffusion
   O2 [extracellular space] <-> O2 [c0ra]
   Genes: unknown gene

51. methanesulfonate transport via ABC system
   methanesulfonate [extracellular space] + H2O [c0ra] + ATP [c0ra] -> methanesulfonate [c0ra] + ADP [c0ra] + Phosphate [c0ra] + H+ [c0ra]
   Genes: unknown genes and (fig|6666666.1104744.peg.4040)

52. Uracil permease, EC 2.A.40.-.-
   Uracil [extracellular space] + H+ [extracellular space] <-> H+ [c0ra] + Uracil [c0ra]
   Genes: fig|6666666.1104744.peg.1274

53. CO2 transporter via diffusion
   CO2 [extracellular space] <-> CO2 [c0ra]
   Genes: unknown gene

54. TYRt6, EC 2.A.3.1.-
   L-Tyrosine [extracellular space] + H+ [extracellular space] -> H+ [c0ra] + L-Tyrosine [c0ra]
   Genes: unknown gene

55. dTTP reversible uniport
   TTP [extracellular space] -> TTP [c0ra]
   Genes: unknown gene

56. Octadecanoate transport via proton symport
   ocdca [extracellular space] + H+ [extracellular space] -> H+ [c0ra] + ocdca [c0ra]
   Genes: unknown gene

57. oligopeptide transporting ATPase, EC 3.6.3.23, 3.A.1.5.-
   Ala-Leu [extracellular space] + ATP [c0ra] + H2O [c0ra] -> Phosphate [c0ra] + ADP [c0ra] + Ala-Leu [c0ra] + H+ [c0ra]
   Genes: unknown gene

58. L-tryptophan transport in via proton symport, EC 2.A.3.1.-
   L-Tryptophan [extracellular space] + H+ [extracellular space] -> H+ [c0ra] + L-Tryptophan [c0ra]
   Genes: unknown gene

59. Heme transport via ABC system
   Heme [extracellular space] + ATP [c0ra] + H2O [c0ra] -> Heme [c0ra] + H+ [c0ra] + ADP [c0ra] + Phosphate [c0ra]
   Genes: unknown gene

60. Menaquinone transport
   Menaquinone 7 [extracellular space] -> Menaquinone 7 [c0ra]
   Genes: unknown gene

61. spermidine transport via ABC system, EC 3.6.3.31
   Spermidine [extracellular space] + ATP [c0ra] + H2O [c0ra] -> Phosphate [c0ra] + H+ [c0ra] + ADP [c0ra] + Spermidine [c0ra]
   Genes: unknown gene

62. chlorideion transport out via diffusion
   Cl- [extracellular space] -> Cl- [c0ra]
   Genes: unknown gene

63. manganese transport in via proton symport, EC 2.A.55.-.-
   Mn2+ [extracellular space] + H+ [extracellular space] -> Mn2+ [c0ra] + H+ [c0ra]
   Genes: unknown gene

64. M-diaminopimelic acid ABC transport, EC 7.4.2.-
   meso-2,6-Diaminopimelate [extracellular space] + ATP [c0ra] + H2O [c0ra] -> H+ [c0ra] + ADP [c0ra] + Phosphate [c0ra] + meso-2,6-Diaminopimelate [c0ra]
   Genes: unknown gene

65. ammonium transport out via K+ antiport
   K+ [extracellular space] + NH3 [c0ra] -> K+ [c0ra] + NH3 [extracellular space]
   Genes: unknown gene Closed in the default model.

66. Stachyose transport in via proton symport
   Stachyose [extracellular space] + H+ [extracellular space] -> H+ [c0ra] + Stachyose [c0ra]
   Genes: unknown gene

67. PHEt6, EC 2.A.3.1.-
   L-Phenylalanine [extracellular space] + H+ [extracellular space] -> H+ [c0ra] + L-Phenylalanine [c0ra]
   Genes: unknown gene

68. folate transport via proton simport
   Folate [extracellular space] + H+ [extracellular space] -> Folate [c0ra] + H+ [c0ra]
   Genes: unknown gene

69. ATP-dependent permease AUS1
   Lanosterol [extracellular space] -> Lanosterol [c0ra]
   Genes: unknown gene

70. calcium transport in/out via proton antiporter, EC 2.A.19.-.-
   Ca2+ [extracellular space] + H+ [c0ra] -> Ca2+ [c0ra] + H+ [extracellular space]
   Genes: unknown gene

71. Branched chain amino acid:H+ symporter (Isoleucine)
   L-Isoleucine [extracellular space] + H+ [extracellular space] -> L-Isoleucine [c0ra] + H+ [c0ra]
   Genes: unknown gene

72. Thiamine transporter
   Thiamin [extracellular space] + H+ [extracellular space] -> Thiamin [c0ra] + H+ [c0ra]
   Genes: unknown gene

73. oligopeptide transporting ATPase, EC 3.6.3.23, 3.A.1.5.-
   Ala-His [extracellular space] + ATP [c0ra] + H2O [c0ra] -> Phosphate [c0ra] + ADP [c0ra] + H+ [c0ra] + Ala-His [c0ra]
   Genes: unknown gene

74. CoA transporter
   CoA [extracellular space] -> CoA [c0ra]
   Genes: unknown gene

75. ADNt2r
   Adenosine [extracellular space] + H+ [extracellular space] -> Adenosine [c0ra] + H+ [c0ra]
   Genes: unknown gene

76. rxn Glucose TRANS 2
   D-Glucose [extracellular space] <-> D-Glucose [c0ra]

77. rxn Fe TRANS 2
   Fe2+ [extracellular space] <-> Fe2+ [c0ra]

78. rxn N2 TRANS 2
   N2 [extracellular space] <-> N2 [c0ra]

79. rxn cpd10516 TRANS 2
   fe3 [extracellular space] -> fe3 [c0ra] Closed in the default model.

80. rxn PPi TRANS 2
   PPi [extracellular space] <-> PPi [c0ra]

81. potassium transport out via proton antiport, EC 2.A.37.-.-
   H+ [extracellular space] + K+ [c0ra] <-> H+ [c0ra] + K+ [extracellular space]

82. L-methionine R-oxide transport via ABC system
   H2O [c0lr] + ATP [c0lr] + L-methionine R-oxide [extracellular space] -> L-methionine R-oxide [c0lr] + ADP [c0lr] + Phosphate [c0lr] + H+ [c0lr]
   Genes: (fig|6666666.1104740.peg.697 or fig|6666666.1104740.peg.436) and (fig|6666666.1104740.peg.434 or fig|6666666.1104740.peg.698) and unknown gene

83. Lead (Pb+2) ABC transporter
   Pb [c0lr] + H2O [c0lr] + ATP [c0lr] -> ADP [c0lr] + Phosphate [c0lr] + H+ [c0lr] + Pb [extracellular space]
   Genes: fig|6666666.1104740.peg.342 or fig|6666666.1104740.peg.1180 or fig|6666666.1104740.peg.1206 or fig|6666666.1104740.peg.1382

84. glycine transport in/out via proton symport, EC 2.A.3.1.-
   Glycine [extracellular space] + H+ [extracellular space] <-> Glycine [c0lr] + H+ [c0lr]
   Genes: fig|6666666.1104740.peg.1874 or fig|6666666.1104740.peg.1008 or fig|6666666.1104740.peg.1492 or fig|6666666.1104740.peg.912 or fig|6666666.1104740.peg.1875

85. salicin transport via PEP:Pyr PTS
   Phosphoenolpyruvate [c0lr] + Salicin [extracellular space] <-> Salicin-6P [c0lr] + Pyruvate [c0lr]
   Genes: unknown genes and (fig|6666666.1104740.peg.1959) and unknown genes

86. D-glucosamine transport via PEP:Pyr PTS
   Phosphoenolpyruvate [c0lr] + GLUM [extracellular space] <-> D-Glucosamine phosphate [c0lr] + Pyruvate [c0lr]
   Genes: (fig|6666666.1104740.peg.1959) and unknown gene

87. D-fructose transport via PEP:Pyr PTS
   Phosphoenolpyruvate [c0lr] + D-Fructose [extracellular space] <-> D-fructose-1-phosphate [c0lr] + Pyruvate [c0lr]
   Genes: (fig|6666666.1104740.peg.1694) and (fig|6666666.1104740.peg.1959) and (fig|6666666.1104740.peg.1694) and (fig|6666666.1104740.peg.1694) and unknown gene

88. mannitol transport via PEP:Pyr PTS
   Phosphoenolpyruvate [c0lr] + D-Mannitol [extracellular space] <-> D-mannitol-1-phosphate [c0lr] + Pyruvate [c0lr]
   Genes: unknown genes and (fig|6666666.1104740.peg.1959) and unknown genes

89. maltose transport via PEP:Pyr PTS
   Phosphoenolpyruvate [c0lr] + Maltose [extracellular space] <-> maltose-6-phosphate [c0lr] + Pyruvate [c0lr]
   Genes: (fig|6666666.1104740.peg.1959) and unknown gene and (fig|6666666.1104740.peg.174) and (fig|6666666.1104740.peg.174)

90. sucrose transport via PEP:Pyr PTS
   Phosphoenolpyruvate [c0lr] + Sucrose [extracellular space] <-> 6-Phosphosucrose [c0lr] + Pyruvate [c0lr]
   Genes: (fig|6666666.1104740.peg.170) and (fig|6666666.1104740.peg.1959) and (fig|6666666.1104740.peg.170) and unknown gene

91. Galactitol transport via PEP:Pyr PTS
   Phosphoenolpyruvate [c0lr] + Dulcose [extracellular space] <-> Galactitol 1-phosphate [c0lr] + Pyruvate [c0lr]
   Genes: unknown genes and (fig|6666666.1104740.peg.1959) and unknown gene

92. N-Acetyl-D-glucosamine transport via PEP:Pyr PTS
   Phosphoenolpyruvate [c0lr] + N-Acetyl-D-glucosamine [extracellular space] <-> Pyruvate [c0lr] + N-Acetyl-D-glucosamine 6-phosphate [c0lr]
   Genes: unknown gene and (fig|6666666.1104740.peg.1959) and unknown genes

93. arbutin transport via PEP:Pyr PTS
   Phosphoenolpyruvate [c0lr] + Ursin [extracellular space] <-> Arbutin-6P [c0lr] + Pyruvate [c0lr]
   Genes: unknown genes and (fig|6666666.1104740.peg.1959) and unknown genes

94. D-sorbitol transport via PEP:Pyr PTS
   Phosphoenolpyruvate [c0lr] + Sorbitol [extracellular space] <-> Sorbitol 6-phosphate [c0lr] + Pyruvate [c0lr]
   Genes: unknown genes and (fig|6666666.1104740.peg.1959) and unknown gene and (fig|6666666.1104740.peg.1862)

95. D-mannose transport via PEP:Pyr PTS
   Phosphoenolpyruvate [c0lr] + D-Mannose [extracellular space] <-> D-mannose-6-phosphate [c0lr] + Pyruvate [c0lr]
   Genes: fig|6666666.1104740.peg.1757 or (unknown gene and (fig|6666666.1104740.peg.1959) and (fig|6666666.1104740.peg.1756) and (fig|6666666.1104740.peg.1755 or fig|6666666.1104740.peg.1753 or fig|6666666.1104740.peg.1754) and (fig|6666666.1104740.peg.1755 or fig|6666666.1104740.peg.1754))

96. trehalose transport via PEP:Pyr PTS
   Phosphoenolpyruvate [c0lr] + TRHL [extracellular space] <-> Trehalose 6-phosphate [c0lr] + Pyruvate [c0lr]
   Genes: unknown genes and (fig|6666666.1104740.peg.1959) and unknown gene

97. Cadmium translocating P type ATPase, EC 3.6.3.3, 3.6.3.46, 3.A.3.-.-
   Cd2+ [c0lr] + H2O [c0lr] + ATP [c0lr] -> ADP [c0lr] + Phosphate [c0lr] + H+ [c0lr] + Cd2+ [extracellular space]
   Genes: fig|6666666.1104740.peg.1180 or fig|6666666.1104740.peg.342 or fig|6666666.1104740.peg.1382 or fig|6666666.1104740.peg.1206

98. ATP phosphohydrolase glycerol 3 phosphate importing, EC 3.6.3.20, 7.6.2.j
   Glycerol-3-phosphate [extracellular space] + H2O [c0lr] + ATP [c0lr] -> ADP [c0lr] + Phosphate [c0lr] + H+ [c0lr] + Glycerol-3-phosphate [c0lr]
   Genes: fig|6666666.1104740.peg.428 or fig|6666666.1104740.peg.429

99. H2Ot5
   H2O [c0lr] <-> H2O [extracellular space]
   Genes: unknown gene

100. Ammonia transport via diffusion
   NH3 [extracellular space] <-> NH3 [c0lr]
   Genes: fig|6666666.1104740.peg.1935

101. phosphate transporting ATPase, EC 3.6.3.27, 3.A.1.7.-, 7.3.2.1
   H2O [c0lr] + ATP [c0lr] + Phosphate [extracellular space] -> ADP [c0lr] + 2 Phosphate [c0lr] + H+ [c0lr]
   Genes: unknown gene and (fig|6666666.1104740.peg.1887) and unknown genes Closed in the default model.

102. nonpolar amino acid transporting ATPase, EC 3.6.3.22
   H2O [c0lr] + ATP [c0lr] + L-Methionine [extracellular space] -> L-Methionine [c0lr] + ADP [c0lr] + Phosphate [c0lr] + H+ [c0lr]
   Genes: (fig|6666666.1104740.peg.698 or fig|6666666.1104740.peg.434) and unknown gene and (fig|6666666.1104740.peg.697 or fig|6666666.1104740.peg.436)

103. zinc transport via ABC system, EC 3.A.1.15.-, 7.2.2.s
   H2O [c0lr] + ATP [c0lr] + Zn2+ [extracellular space] -> Zn2+ [c0lr] + ADP [c0lr] + Phosphate [c0lr] + H+ [c0lr]
   Genes: unknown genes and (fig|6666666.1104740.peg.147)

104. D serine transport via proton symport, EC 2.A.3.1.-
   D-Serine [extracellular space] + H+ [extracellular space] <-> D-Serine [c0lr] + H+ [c0lr]
   Genes: fig|6666666.1104740.peg.1492 or fig|6666666.1104740.peg.912 or fig|6666666.1104740.peg.1008 or fig|6666666.1104740.peg.1875 or fig|6666666.1104740.peg.1874

105. SERt2, EC 2.A.42.-.-
   L-Serine [extracellular space] + H+ [extracellular space] <-> L-Serine [c0lr] + H+ [c0lr]
   Genes: fig|6666666.1104740.peg.1874 or fig|6666666.1104740.peg.1492 or fig|6666666.1104740.peg.1008 or fig|6666666.1104740.peg.912 or fig|6666666.1104740.peg.1875

106. D methionine transport via ABC system, EC 7.4.2.j
   H2O [c0lr] + ATP [c0lr] + D-Methionine [extracellular space] -> D-Methionine [c0lr] + ADP [c0lr] + Phosphate [c0lr] + H+ [c0lr]
   Genes: unknown gene and (fig|6666666.1104740.peg.434 or fig|6666666.1104740.peg.698) and (fig|6666666.1104740.peg.436 or fig|6666666.1104740.peg.697)

107. Xanthine ion-coupled transport, EC 2.A.40.-.-
   XAN [extracellular space] + H+ [extracellular space] <-> H+ [c0lr] + XAN [c0lr]
   Genes: fig|6666666.1104740.peg.1191

108. allantoin transport in via proton symport
   Allantoin [extracellular space] + H+ [extracellular space] <-> Allantoin [c0lr] + H+ [c0lr]
   Genes: fig|6666666.1104740.peg.568

109. riboflavin transport in via proton symport
   H+ [extracellular space] + Riboflavin [extracellular space] <-> H+ [c0lr] + Riboflavin [c0lr]
   Genes: fig|6666666.1104740.peg.866

110. D alanine transport via proton symport, EC 2.A.3.1.-
   D-Alanine [extracellular space] + H+ [extracellular space] <-> H+ [c0lr] + D-Alanine [c0lr]
   Genes: fig|6666666.1104740.peg.1875 or fig|6666666.1104740.peg.1008 or fig|6666666.1104740.peg.1492 or fig|6666666.1104740.peg.912 or fig|6666666.1104740.peg.1874 or (unknown gene and (fig|6666666.1104740.peg.1875 or fig|6666666.1104740.peg.1008 or fig|6666666.1104740.peg.1492 or fig|6666666.1104740.peg.912 or fig|6666666.1104740.peg.1874))

111. cytosine transport in via proton symport
   Cytosine [extracellular space] + H+ [extracellular space] <-> H+ [c0lr] + Cytosine [c0lr]
   Genes: fig|6666666.1104740.peg.568

112. Thiamine transporter
   H+ [extracellular space] + Thiamin [extracellular space] <-> Thiamin [c0lr] + H+ [c0lr]
   Genes: fig|6666666.1104740.peg.568

113. L-lysine reversible transport via proton symport
   L-Lysine [extracellular space] + H+ [extracellular space] <-> L-Lysine [c0lr] + H+ [c0lr]
   Genes: fig|6666666.1104740.peg.397

114. ATP phosphohydrolase ferric ion transporting, EC 3.6.3.30, 7.2.2.e
   H2O [c0lr] + ATP [c0lr] + fe3 [extracellular space] -> fe3 [c0lr] + ADP [c0lr] + Phosphate [c0lr] + H+ [c0lr]
   Genes: unknown gene

115. Proton sodium antiport
   H+ [c0lr] + Na+ [extracellular space] <-> Na+ [c0lr] + H+ [extracellular space]
   Genes: fig|6666666.1104740.peg.97

116. manganese transport in via proton symport, EC 2.A.55.-.-
   Mn2+ [extracellular space] + H+ [extracellular space] -> Mn2+ [c0lr] + H+ [c0lr]
   Genes: fig|6666666.1104740.peg.865

117. L-methionine S-oxide transport via ABC system
   H2O [c0lr] + ATP [c0lr] + L-Methionine S-oxide [extracellular space] -> L-Methionine S-oxide [c0lr] + ADP [c0lr] + Phosphate [c0lr] + H+ [c0lr]
   Genes: (fig|6666666.1104740.peg.697 or fig|6666666.1104740.peg.436) and (fig|6666666.1104740.peg.698 or fig|6666666.1104740.peg.434) and unknown gene

118. Mercury (Hg+2) ABC transporter
   Hg2+ [c0lr] + H2O [c0lr] + ATP [c0lr] -> ADP [c0lr] + Phosphate [c0lr] + H+ [c0lr] + Hg2+ [extracellular space]
   Genes: fig|6666666.1104740.peg.1206 or fig|6666666.1104740.peg.1382 or fig|6666666.1104740.peg.342 or fig|6666666.1104740.peg.1180

119. D glucose transport via PEP Pyr PTS
   D-Glucose [extracellular space] + Phosphoenolpyruvate [c0lr] -> Pyruvate [c0lr] + D-glucose-6-phosphate [c0lr]
   Genes: unknown genes and (fig|6666666.1104740.peg.1959) and unknown gene) or ((fig|6666666.1104740.peg.174) and (fig|6666666.1104740.peg.174)) Closed in the default model.

120. Hypoxanthine ion-coupled transport
   H+ [extracellular space] + HYXN [extracellular space] <-> H+ [c0lr] + HYXN [c0lr]
   Genes: fig|6666666.1104740.peg.561

121. Biotin ABC transporter
   H2O [c0lr] + ATP [c0lr] + BIOT [extracellular space] -> BIOT [c0lr] + ADP [c0lr] + Phosphate [c0lr] + H+ [c0lr]
   Genes: fig|6666666.1104740.peg.69

122. O2 transport via diffusion
   O2 [extracellular space] <-> O2 [c0lr]
   Genes: unknown gene

123. Uracil permease, EC 2.A.40.-.-
   H+ [extracellular space] + Uracil [extracellular space] <-> H+ [c0lr] + Uracil [c0lr]
   Genes: fig|6666666.1104740.peg.568

124. Potassium uptake, EC 1.A.1.-.-
   K+ [extracellular space] <-> K+ [c0lr]
   Genes: fig|6666666.1104740.peg.932

125. thiamine transport via ABC system, EC 7.6.2.p
   H2O [c0lr] + ATP [c0lr] + Thiamin [extracellular space] -> ADP [c0lr] + Phosphate [c0lr] + H+ [c0lr] + Thiamin [c0lr]
   Genes: (fig|6666666.1104740.peg.1799) and (fig|6666666.1104740.peg.1800) and unknown gene

126. cellobiose transport via PEP:Pyr PTS
   Phosphoenolpyruvate [c0lr] + CELB [extracellular space] -> Pyruvate [c0lr] + cellobiose 6-phoshate [c0lr]
   Genes: ((fig|6666666.1104740.peg.404 or fig|6666666.1104740.peg.374) and (fig|6666666.1104740.peg.372 or fig|6666666.1104740.peg.1521)) or fig|6666666.1104740.peg.403 or fig|6666666.1104740.peg.373 Closed in the default model.

127. CO2 transporter via diffusion
   CO2 [extracellular space] <-> CO2 [c0lr]
   Genes: unknown gene

128. oligopeptide transporting ATPase, EC 3.6.3.23, 3.A.1.5.-
   Cys-Gly [extracellular space] + H2O [c0lr] + ATP [c0lr] -> Phosphate [c0lr] + Cys-Gly [c0lr] + H+ [c0lr] + ADP [c0lr]
   Genes: unknown gene

129. folate transport via proton simport
   H+ [extracellular space] + Folate [extracellular space] -> H+ [c0lr] + Folate [c0lr]
   Genes: unknown gene

130. chlorideion transport out via diffusion
   Cl- [extracellular space] -> Cl- [c0lr]
   Genes: unknown gene

131. Gly-Leu ABC transporters, EC 3.A.1.5.-
   Gly-Leu [extracellular space] + ATP [c0lr] + H2O [c0lr] -> Gly-Leu [c0lr] + Phosphate [c0lr] + H+ [c0lr] + ADP [c0lr]
   Genes: unknown gene

132. CoA transporter
   CoA [extracellular space] -> CoA [c0lr]
   Genes: unknown gene

133. oxidized glutathione irreversible uniport
   Oxidized glutathione [extracellular space] -> Oxidized glutathione [c0lr]
   Genes: unknown gene

134. Heme transport via ABC system
   ATP [c0lr] + Heme [extracellular space] + H2O [c0lr] -> Heme [c0lr] + ADP [c0lr] + H+ [c0lr] + Phosphate [c0lr]
   Genes: unknown gene Closed in the default model.

135. L-valine transport in via proton symport
   L-Valine [extracellular space] + H+ [extracellular space] -> L-Valine [c0lr] + H+ [c0lr]
   Genes: unknown gene

136. calcium transport in/out via proton antiporter, EC 2.A.19.-.-
   Ca2+ [extracellular space] -> Ca2+ [c0lr]
   Genes: unknown gene

137. Branched chain amino acid:H+ symporter (Isoleucine)
   L-Isoleucine [extracellular space] + H+ [extracellular space] -> H+ [c0lr] + L-Isoleucine [c0lr]
   Genes: unknown gene

138. L-tryptophan transport in via proton symport, EC 2.A.3.1.-
   L-Tryptophan [extracellular space] + H+ [extracellular space] -> L-Tryptophan [c0lr] + H+ [c0lr]
   Genes: unknown gene

139. Menaquinone transport
   Menaquinone 7 [extracellular space] -> Menaquinone 7 [c0lr]
   Genes: unknown gene

140. sulfate transport in via proton symport, EC 2.A.53.-.-
   Sulfate [extracellular space] + H+ [extracellular space] -> Sulfate [c0lr] + H+ [c0lr]
   Genes: unknown gene

141. Gly-Phe ABC transporters, EC 3.A.1.5.-
   Gly-Phe [extracellular space] + H2O [c0lr] + ATP [c0lr] -> ADP [c0lr] + H+ [c0lr] + Phosphate [c0lr] + Gly-Phe [c0lr]
   Genes: unknown gene

142. spermidine transport via ABC system, EC 3.6.3.31
   H2O [c0lr] + ATP [c0lr] + Spermidine [extracellular space] -> Spermidine [c0lr] + ADP [c0lr] + H+ [c0lr] + Phosphate [c0lr]
   Genes: unknown gene

143. TYRt6, EC 2.A.3.1.-
   H+ [extracellular space] + L-Tyrosine [extracellular space] -> H+ [c0lr] + L-Tyrosine [c0lr]
   Genes: unknown gene

144. NADH dehydrogenase (demethylmenaquinone-8 & 2.8 protons), EC 1.6.5.3
   NAD [c0lr] + 2.8 H+ [extracellular space] + 2-Demethylmenaquinol 8 [c0lr] -> 2-Demethylmenaquinone 8 [c0lr] + NADH [c0lr] + 3.8 H+ [c0lr]
   Genes: unknown gene

145. Octadecanoate transport via proton symport
   H+ [extracellular space] + ocdca [extracellular space] -> H+ [c0lr] + ocdca [c0lr]
   Genes: unknown gene

146. rxn Glucose TRANS 2
   D-Glucose [extracellular space] <-> D-Glucose [c0lr]

147. rxn H2S TRANS 2
   H2S [extracellular space] <-> H2S [c0lr]

148. rxn cpd00009 TRANS 2
   Phosphate [extracellular space] <-> Phosphate [c0lr]

149. rxn N2 TRANS 2
   N2 [extracellular space] <-> N2 [c0lr]

150. Community_biomass
   0.5 Biomass [c0ra] + 0.5 Biomass [c0lr] -> Biomass [cytosol]

151. rxn Fe TRANS 2
   Fe2+ [extracellular space] <-> Fe2+ [cytosol]

152. Copper transport via ABC system
   Cu2+ [extracellular space] + H2O [c0ra] + ATP [c0ra] -> Cu2+ [c0ra] + ADP [c0ra] + Phosphate [c0ra] + H+ [c0ra]
   Genes: fig|6666666.1104744.peg.4022 or fig|6666666.1104744.peg.2549 or fig|6666666.1104744.peg.2270 or fig|6666666.1104744.peg.1163 or fig|6666666.1104744.peg.2171 or fig|6666666.1104744.peg.1701

153. Copper transporting ATPase, EC 3.6.3.-, 3.6.3.4, 3.A.3.-.-
   H2O [c0ra] + ATP [c0ra] + Cu2+ [c0ra] -> ADP [c0ra] + Phosphate [c0ra] + Cu2+ [extracellular space] + H+ [c0ra]
   Genes: fig|6666666.1104744.peg.4022 or fig|6666666.1104744.peg.2549 or fig|6666666.1104744.peg.2270 or fig|6666666.1104744.peg.1163 or fig|6666666.1104744.peg.2171 or fig|6666666.1104744.peg.1701

154. Copper transport via ABC system
   H2O [c0lr] + ATP [c0lr] + Cu2+ [extracellular space] -> Cu2+ [c0lr] + ADP [c0lr] + Phosphate [c0lr] + H+ [c0lr]
   Genes: fig|6666666.1104740.peg.1382 or fig|6666666.1104740.peg.1206 or fig|6666666.1104740.peg.1180 or fig|6666666.1104740.peg.342

155. Copper transporting ATPase, EC 3.6.3.-, 3.6.3.4, 3.A.3.-.-
   H2O [c0lr] + ATP [c0lr] + Cu2+ [c0lr] -> ADP [c0lr] + Phosphate [c0lr] + Cu2+ [extracellular space] + H+ [c0lr]
   Genes: fig|6666666.1104740.peg.1180 or fig|6666666.1104740.peg.342 or fig|6666666.1104740.peg.1382 or fig|6666666.1104740.peg.1206

156. Mg2 plus importing ATPase, EC 3.6.3.2, 7.2.2.m
   Mg [extracellular space] + H2O [c0ra] + ATP [c0ra] -> Mg [c0ra] + ADP [c0ra] + Phosphate [c0ra] + H+ [c0ra]
   Genes: unknown gene

157. magnesium transport in/out via permease (no H+), EC 1.A.35.-.-
   Mg [c0ra] <-> Mg [extracellular space]
   Genes: fig|6666666.1104744.peg.452

158. Mg2 plus importing ATPase, EC 3.6.3.2, 7.2.2.m
   H2O [c0lr] + ATP [c0lr] + Mg [extracellular space] -> Mg [c0lr] + ADP [c0lr] + Phosphate [c0lr] + H+ [c0lr]
   Genes: unknown gene

159. magnesium transport in/out via permease (no H+), EC 1.A.35.-.-
   Mg [c0lr] <-> Mg [extracellular space]
   Genes: fig|6666666.1104740.peg.1951